Cardiolipin Biosynthesis CL(i-13:0/i-24:0/a-13:0/i-18:0) (SMP0060532, PW061482)

Organism: Homo sapiens
Category: Disease

Summary:
Cardiolipin (CL) is an important component of the inner mitochondrial membrane where it constitutes about 20% of the total lipid composition. It is essential for the optimal function of numerous enzymes that are involved in mitochondrial energy metabolism. (Wikipedia) Cardiolipin biosynthesis occurs mainly in the mitochondria, but there also exists an alternative synthesis route for CDP-diacylglycerol that takes place in the endoplasmic reticulum. This second route may supplement this pathway. All membrane-localized enzymes are coloured dark green in the image. First, dihydroxyacetone phosphate (or glycerone phosphate) from glycolysis is used by the cytosolic enzyme glycerol-3-phosphate dehydrogenase [NAD(+)] to synthesize sn-glycerol 3-phosphate. Second, the mitochondrial outer membrane enzyme glycerol-3-phosphate acyltransferase esterifies an acyl-group to the sn-1 position of sn-glycerol 3-phosphate to form 1-acyl-sn-glycerol 3-phosphate (lysophosphatidic acid or LPA). Third, the enzyme 1-acyl-sn-glycerol-3-phosphate acyltransferase converts LPA into phosphatidic acid (PA or 1,2-diacyl-sn-glycerol 3-phosphate) by esterifying an acyl-group to the sn-2 position of the glycerol backbone. PA is then transferred to the inner mitochondrial membrane to continue cardiolipin synthesis. Fourth, magnesium-dependent phosphatidate cytidylyltransferase catalyzes the conversion of PA into CDP-diacylglycerol. Fifth, CDP-diacylglycerol--glycerol-3-phosphate 3-phosphatidyltransferase synthesizes phosphatidylglycerophosphate (PGP). Sixth, phosphatidylglycerophosphatase and protein-tyrosine phosphatase dephosphorylates PGP to form phosphatidylglycerol (PG). Last, cardiolipin synthase catalyzes the synthesis of cardiolipin by transferring a phosphatidyl group from a second CDP-diacylglycerol to PG. It requires a divalent metal cation cofactor. Newly synthesized cardiolipins undergo remodeling, a process carried out by the enzyme tafazzin. A mutated tafazzin gene disrupts this post-synthetic remodeling and causes Barth syndrome (BTHS), an X-linked human disease (PMID: 16973164). BTHS patients seem to lack acyl specificity and consequently, many potential cardiolipin species can exist (PMID: 16226238).

Reactions:
1. NADH + Dihydroxyacetone phosphate + Hydrogen Ion => NAD + Glycerol 3-phosphate; enzyme: Glycerol-3-phosphate dehydrogenase [NAD(+)], cytoplasmic (GPD1)
2. Isotridecanoyl-CoA + Glycerol 3-phosphate => Coenzyme A + LPA(i-13:0/0:0); enzyme: Glycerol-3-phosphate acyltransferase 1, mitochondrial (GPAM)
3. Isotetracosanoyl-CoA + LPA(i-13:0/0:0) => Coenzyme A + PA(i-13:0/i-24:0); enzyme: 1-acyl-sn-glycerol-3-phosphate acyltransferase epsilon (AGPAT5)
4. Cytidine triphosphate + PA(i-13:0/i-24:0) => CDP-DG(i-13:0/i-24:0) + Pyrophosphate; enzyme: Phosphatidate cytidylyltransferase 2 (CDS2); EC 2.7.7.41
5. CDP-DG(i-13:0/i-24:0) + Glycerol 3-phosphate => Cytidine monophosphate + PGP(i-13:0/i-24:0); enzyme: CDP-diacylglycerol--glycerol-3-phosphate 3-phosphatidyltransferase, mitochondrial (PGS1); EC 2.7.8.5
6. Water + PGP(i-13:0/i-24:0) => PG(i-13:0/i-24:0) + Phosphate; enzyme: Phosphatidylglycerophosphatase and protein-tyrosine phosphatase 1 (PTPMT1)
7. CDP-DG(a-13:0/i-18:0) + PG(i-13:0/i-24:0) => Cytidine monophosphate + CL(i-13:0/i-24:0/a-13:0/i-18:0); enzyme: Cardiolipin synthase (CRLS1)

Linked pathways:
Glycolysis via Dihydroxyacetone phosphate

Proteins:
Phosphatidate cytidylyltransferase 2 (CDS2, O95674); Cardiolipin synthase (CRLS1, Q9UJA2); CDP-diacylglycerol--glycerol-3-phosphate 3-phosphatidyltransferase, mitochondrial (PGS1, Q32NB8); Glycerol-3-phosphate acyltransferase 1, mitochondrial (GPAM, Q9HCL2); Glycerol-3-phosphate dehydrogenase [NAD(+)], cytoplasmic (GPD1, P21695); Phosphatidylglycerophosphatase and protein-tyrosine phosphatase 1 (PTPMT1, Q8WUK0); 1-acyl-sn-glycerol-3-phosphate acyltransferase epsilon (AGPAT5, Q9NUQ2)

Metabolites:
CDP-DG(a-13:0/i-18:0); CDP-DG(i-13:0/i-24:0); CL(i-13:0/i-24:0/a-13:0/i-18:0); Coenzyme A; Cytidine monophosphate; Cytidine triphosphate; Dihydroxyacetone phosphate; Glycerol 3-phosphate; Hydrogen Ion; Isotetracosanoyl-CoA; Isotridecanoyl-CoA; LPA(i-13:0/0:0); NAD; NADH; PA(i-13:0/i-24:0); PG(i-13:0/i-24:0); PGP(i-13:0/i-24:0); Phosphate; Pyrophosphate; Water

References:
PMID 16678169, PMID 21173190, PMID 22409430, PMID 18238778, PMID 16460752, PMID 24549054, PMID 7772607, PMID 14702039, PMID 17974005